Cardiolipin Biosynthesis CL(a-13:0/i-14:0/15:0/i-17:0) (PW591261)

Organism: Bos taurus
Category: Metabolic
Propagated by homology from PW396909

Summary
Cardiolipin (CL) is an important component of the inner mitochondrial membrane where it constitutes about 20% of the total lipid composition. It is essential for the optimal function of numerous enzymes that are involved in mitochondrial energy metabolism (Wikipedia). Cardiolipin biosynthesis occurs mainly in the mitochondria, but there also exists an alternative synthesis route for CDP-diacylglycerol that takes place in the endoplasmic reticulum. This second route may supplement this pathway. All membrane-localized enzymes are coloured dark green in the image. First, dihydroxyacetone phosphate (or glycerone phosphate) from glycolysis is used by the cytosolic enzyme glycerol-3-phosphate dehydrogenase [NAD(+)] to synthesize sn-glycerol 3-phosphate. Second, the mitochondrial outer membrane enzyme glycerol-3-phosphate acyltransferase esterifies an acyl-group to the sn-1 position of sn-glycerol 3-phosphate to form 1-acyl-sn-glycerol 3-phosphate (lysophosphatidic acid or LPA). Third, the enzyme 1-acyl-sn-glycerol-3-phosphate acyltransferase converts LPA into phosphatidic acid (PA or 1,2-diacyl-sn-glycerol 3-phosphate) by esterifying an acyl-group to the sn-2 position of the glycerol backbone. PA is then transferred to the inner mitochondrial membrane to continue cardiolipin synthesis. Fourth, magnesium-dependent phosphatidate cytidylyltransferase catalyzes the conversion of PA into CDP-diacylglycerol. Fifth, CDP-diacylglycerol--glycerol-3-phosphate 3-phosphatidyltransferase synthesizes phosphatidylglycerophosphate (PGP). Sixth, phosphatidylglycerophosphatase and protein-tyrosine phosphatase dephosphorylates PGP to form phosphatidylglycerol (PG). Last, cardiolipin synthase catalyzes the synthesis of cardiolipin by transferring a phosphatidyl group from a second CDP-diacylglycerol to PG. It requires a divalent metal cation cofactor.

Reactions among these elements
1. Dihydroxyacetone phosphate + NADH => Glycerol 3-phosphate + NAD; catalyst: Glycerol-3-phosphate dehydrogenase [NAD(+)], cytoplasmic (GPD1)
2. Anteisotridecanoyl-CoA + Glycerol 3-phosphate => Coenzyme A + LysoPA(a-13:0/0:0); catalyst: Glycerol-3-phosphate acyltransferase
3. LysoPA(a-13:0/0:0) + Isotetradecanoyl-CoA => PA(a-13:0/i-14:0) + Coenzyme A; catalyst: 1-Acyl-sn-glycerol-3-phosphate acyltransferase epsilon
4. Cytidine triphosphate + PA(a-13:0/i-14:0) => Pyrophosphate + CDP-DG(a-13:0/i-14:0); catalyst: Phosphatidate cytidylyltransferase 2
5. CDP-DG(a-13:0/i-14:0) + Glycerol 3-phosphate => PGP(a-13:0/i-14:0) + Cytidine monophosphate; catalyst: CDP-diacylglycerol--glycerol-3-phosphate 3-phosphatidyltransferase, mitochondrial

Proteins
Glycerol-3-phosphate dehydrogenase [NAD(+)], cytoplasmic (GPD1, Q5EA88); Glycerol-3-phosphate dehydrogenase [NAD(+)], cytoplasmic (GPD1, Q2HJE6); Phosphatidate cytidylyltransferase 2 (CDS2, A0JNC1); CDP-diacylglycerol--glycerol-3-phosphate 3-phosphatidyltransferase, mitochondrial (PGS1, Q2KJ28); Glycerol-3-phosphate acyltransferase; 1-Acyl-sn-glycerol-3-phosphate acyltransferase epsilon; Phosphatidylglycerophosphatase and protein-tyrosine phosphatase 1; Cardiolipin synthase

Genes in the diagram
GPAM, AGPAT4, PTPMT1, CRLS1

Metabolites
Anteisotridecanoyl-CoA; CDP-DG(a-13:0/i-14:0); Coenzyme A; Cytidine monophosphate; Cytidine triphosphate; Dihydroxyacetone phosphate; Glycerol 3-phosphate; Hydrogen Ion; Isotetradecanoyl-CoA; LysoPA(a-13:0/0:0); NAD; NADH; PA(a-13:0/i-14:0); PG(16:0/16:0); PGP(a-13:0/i-14:0); Phosphate; Pyrophosphate; Water